105219.63 (emmamglass/ProbioticsAndWomensHealth): Ubiquinone and other terpenoid-quinone biosynthesis
Organism: Ralstonia mannitolilytica
26 reactions and 45 genes.
The model file names no subsystems; reactions are grouped by the subsystem or pathway that their identifiers have in BiGG, VMH, KEGG or MetaCyc, so a group may be only a fragment of its pathway.
Identifiers like let:O77CONTIG1_00395 are KEGG genes, often of other species, which seem to stand in for this genome's matching genes.

1. RXN-2562, EC 2.1.1.95
   S-Adenosyl-L-methionine + delta-Tocopherol => S-Adenosyl-homocysteine + beta-Tocopherol + H+  (cytosol)
   Genes: let:O77CONTIG1_00395 or moc:BB934_00915

2. R08774, EC 2.1.1.201
   2-Polyprenyl-6-methoxy-1,4-benzoquinone + S-Adenosyl-L-methionine <=> 2-Polyprenyl-3-methyl-6-methoxy-1,4-benzoquinone + S-Adenosyl-homocysteine + H+  (cytosol)
   Genes: buy:D8S85_20435 or plh:VT85_06250 or rmn:TK49_15005 or daf:Desaf_2499 or rmn:TK49_05360

3. S-Adenosyl-L-Methione:Demethylmenaquinone Methyltransferase, EC 2.1.1.163
   2dmmq7 + S-Adenosyl-L-methionine <=> S-Adenosyl-homocysteine + H+ + mql7  (cytosol)
   Genes: buy:D8S85_20435 or plh:VT85_06250 or rmn:TK49_15005 or daf:Desaf_2499 or rmn:TK49_05360

4. S-adenosyl-L-methione:demethylmenaquinol methyltransferase, EC 2.1.1.163
   Demethylmenaquinol + S-Adenosyl-L-methionine <=> S-Adenosyl-homocysteine + H+ + Menaquinol  (cytosol)
   Genes: buy:D8S85_20435 or plh:VT85_06250 or rmn:TK49_15005 or daf:Desaf_2499 or rmn:TK49_05360

5. R05614, EC 2.1.1.64
   2-Octaprenyl-3-methyl-5-hydroxy-6-methoxy-1,4-benzoquinone + S-Adenosyl-L-methionine <=> Ubiquinone-8 + S-Adenosyl-homocysteine + 3 H+  (cytosol)
   Genes: rmn:TK49_08760 or bra:BRADO7048 or wba:UR17_C0001G0511 or hhc:M911_09650 or lez:GLE_4759

6. S-Adenosyl-L-Methionine:3-(All-Trans-Octaprenyl)Benzene-1,2-Diol 2-O-Methyltransferase, EC 2.1.1.222
   2-Octaprenyl-6-hydroxyphenol + S-Adenosyl-L-methionine <=> 2-Octaprenyl-6-methoxyphenol + S-Adenosyl-homocysteine + H+  (cytosol)
   Genes: rmn:TK49_08760 or bra:BRADO7048 or wba:UR17_C0001G0511 or hhc:M911_09650 or lez:GLE_4759

7. S-Adenosyl-L-Methionine:3-Polyprenylcatechol 1-O-Methyltransferase;, EC 2.1.1.-, 2.1.1.222
   3-Polyprenylcatechol + S-Adenosyl-L-methionine <=> 2-Polyprenyl-6-methoxyphenol + S-Adenosyl-homocysteine + H+  (cytosol)
   Genes: rmn:TK49_08760 or bra:BRADO7048 or wba:UR17_C0001G0511 or hhc:M911_09650 or lez:GLE_4759

8. R08781, EC 2.1.1.114, 2.1.1.64
   2-Polyprenyl-3-methyl-5-hydroxy-6-methoxy-1,4-benzoquinone + S-Adenosyl-L-methionine <=> S-Adenosyl-homocysteine + Q  (cytosol)
   Genes: rmn:TK49_08760 or bra:BRADO7048 or wba:UR17_C0001G0511 or hhc:M911_09650 or lez:GLE_4759

9. R08773, EC 1.14.13.-
   O2 + 2-Polyprenyl-6-methoxyphenol <=> 2-Polyprenyl-6-methoxy-1,4-benzoquinone + H2O  (cytosol)
   Genes: rmn:TK49_05620

10. Nadh:Menaquinone Oxidoreductase, EC 1.6.5.2
   mql7 + NADH + H+ <=> Menaquinol + NAD  (cytosol)
   Genes: spav:Spa2297_23935 or rmn:TK49_12605 or dat:HRM2_16600 or rmn:TK49_14445 or sgv:B1H19_10390 or chry:CEY12_10050 or dth:DICTH_0054 or rmn:TK49_19920 or cui:AFK65_11505 or dgi:Desgi_2643 or esj:SJ05684_b55300

11. R08775, EC 1.14.13.-
   NADPH + O2 + 2-Polyprenyl-3-methyl-6-methoxy-1,4-benzoquinone <=> 2-Polyprenyl-3-methyl-5-hydroxy-6-methoxy-1,4-benzoquinone + H2O + NADP  (cytosol)
   Genes: rmn:TK49_06130

12. S-adenosyl-L-methionine:gamma-tocopherol 5-O-methyltransferase, EC 2.1.1.95
   gamma-Tocopherol + S-Adenosyl-L-methionine => Vitamin E + S-Adenosyl-homocysteine + H+  (cytosol)
   Genes: let:O77CONTIG1_00395 or moc:BB934_00915

13. rxn03397_c, EC 2.1.1.201
   2-Octaprenyl-6-methoxy-1,4-benzoquinone + S-Adenosyl-L-methionine => 2-Octaprenyl-3-methyl-6-methoxy-1,4-benzoquinone + S-Adenosyl-homocysteine + H+  (cytosol)
   Genes: buy:D8S85_20435 or plh:VT85_06250 or rmn:TK49_15005 or daf:Desaf_2499 or rmn:TK49_05360

14. rxn04674, EC 2.1.1.163
   Demethylphylloquinone + S-Adenosyl-L-methionine => Vitamin K1 + S-Adenosyl-homocysteine + H+  (cytosol)
   Genes: buy:D8S85_20435 or plh:VT85_06250 or rmn:TK49_15005 or daf:Desaf_2499 or rmn:TK49_05360

15. Tyrosine Transaminase, EC 2.6.1.1, 2.6.1.5, 2.6.1.57
   L-Tyrosine + 2-Oxoglutarate <=> L-Glutamate + p-hydroxyphenylpyruvate  (cytosol)
   Genes: rmn:TK49_16945 or mwo:MWSIV6_0426 or rmn:TK49_00390 or rmn:TK49_09280

16. 4-Hydroxyphenylpyruvate-Dioxygenase-Rxn.E, EC 1.13.11.27
   O2 + p-hydroxyphenylpyruvate => Homogentisate + CO2  (cytosol)
   Genes: rmn:TK49_16935 or rmn:TK49_01465

17. 4-Hydroxybenzoyl-CoA hydrolase, EC 3.1.2.23
   4-Hydroxybenzoyl-CoA + H2O => CoA + H+ + 4-Hydroxybenzoate  (cytosol)
   Genes: hja:BST95_18820 or rmn:TK49_19430 or plg:NCTC10937_01537

18. All-Trans-Octaprenyl-Diphosphate:4-Hydroxybenzoate 3-Octaprenyltransferase, EC 2.5.1.-, 2.5.1.39
   4-Hydroxybenzoate + Farnesylfarnesylgeraniol => 3-Octaprenyl-4-hydroxybenzoate + PPi + H+  (cytosol)
   Genes: rmn:TK49_16370

19. Polyisopentenylpyrolinate:4-hydroxybenzoate nonaprenyltransferase, EC 2.5.1.-, 2.5.1.39
   Polyprenyl diphosphate + 4-Hydroxybenzoate <=> PPi + H+ + 4-Hydroxy-3-polyprenylbenzoate  (cytosol)
   Genes: rmn:TK49_16370

20. 4-hydroxy-3-polyprenylbenzoate carboxy-lyase, EC 4.1.1.-
   2-Polyprenylphenol + CO2 <=> 4-Hydroxy-3-polyprenylbenzoate + H+  (cytosol)
   Genes: rmn:TK49_20255 or dgg:DGI_1102 or rmn:TK49_08220 or rmn:TK49_00170

21. chorismate pyruvate-lyase (4-hydroxybenzoate-forming), EC 4.1.3.40
   Chorismate => Pyruvate + 4-Hydroxybenzoate  (cytosol)
   Genes: rmn:TK49_06500

22. 1,4-dihydroxy-2-naphthoyl-CoA hydrolase, EC 3.1.2.28
   1,4-Dihydroxy-2-naphthoyl-CoA + H2O => 1-4-Dihydroxy-2-naphthoate + CoA + H+  (cytosol)
   Genes: mrm:A7982_03736

23. 5-Enolpyruvoyl-6-Hydroxy-2-Succinylcyclohex-3-Ene-1-Carboxylate Pyruvate-Lyase [(1R,6R)-6-Hydroxy-2-Succinylcyclohexa-2,4-Diene-1-Carboxylate-Forming], EC 4.2.99.20
   2-Succinyl-5-enolpyruvyl-6-hydroxy-3-cyclohexene-1-carboxylate => SHCHC + Pyruvate  (cytosol)
   Genes: sti:Sthe_3023 or cag:Cagg_1168

24. rxn03394, EC 1.14.13.-
   2-Octaprenylphenol + NADPH + O2 + H+ => 2-Octaprenyl-6-hydroxyphenol + H2O + NADP  (cytosol)
   Genes: rmn:TK49_00105

25. 2-polyprenylphenol,NADPH:oxygen oxidoreductase (6-hydroxylating)
   NADPH + O2 + H+ + 2-Polyprenylphenol <=> H2O + NADP + 3-Polyprenylcatechol  (cytosol)
   Genes: rmn:TK49_00105

26. R07501, EC 2.1.1.-, 2.1.1.295
   2-Methyl-6-phytylquinol + S-Adenosyl-L-methionine => 2,3-Dimethyl-5-phytylquinol + S-Adenosyl-homocysteine + H+  (cytosol)
   Genes: tar:TALC_00982